A KEGG organism pathway
Organism: atc
Projected from a reference pathway through KEGG orthologs, so not all of it need apply to this organism.
Only part of this genome's gene assignments is listed here.

Reactions
  Acetyl-CoA => Malonyl-CoA. ATP + Acetyl-CoA + HCO3- <=> ADP + Orthophosphate + Malonyl-CoA (R00742, EC 6.4.1.2). Catalysed by acetyl-CoA carboxylase / biotin carboxylase 2: AGR_C_2451, AGR_L_1177; acetyl-CoA carboxylase carboxyl transferase subunit alpha: AGR_L_2394; acetyl-CoA carboxylase carboxyl transferase subunit beta: AGR_C_32; acetyl-CoA carboxylase biotin carboxyl carrier protein: AGR_C_2454, AGR_L_1179.
  Acetoacetyl-CoA => Acetyl-CoA. 2 Acetyl-CoA <=> CoA + Acetoacetyl-CoA (R00238, EC 2.3.1.9). Catalysed by acetyl-CoA C-acetyltransferase: AGR_C_5022, AGR_L_2713.
  Pyruvate => Phosphoenolpyruvate. ATP + Pyruvate + Orthophosphate <=> AMP + Phosphoenolpyruvate + Diphosphate (R00206, EC 2.7.9.1). Catalysed by pyruvate, orthophosphate dikinase: AGR_C_1470.
  Pyruvate => Oxaloacetate. ATP + Pyruvate + HCO3- <=> ADP + Orthophosphate + Oxaloacetate (R00344, EC 6.4.1.1). Catalysed by pyruvate carboxylase subunit A: AGR_C_4940.
  5,10-Methylenetetrahydrofolate => 5-Methyltetrahydrofolate. 5-Methyltetrahydrofolate + NAD+ <=> 5,10-Methylenetetrahydrofolate + NADH + H+ (R07168, EC 1.5.1.54). Catalysed by methylenetetrahydrofolate reductase (NADH): AGR_C_2619, AGR_C_3850.
  Acetate => Acetyl-CoA. ATP + Acetate + CoA <=> AMP + Diphosphate + Acetyl-CoA (R00235, EC 6.2.1.1). Catalysed by acetyl-CoA synthetase: AGR_C_4980.

Name of this pathway: Carbon fixation pathways in prokaryotes - atc
KEGG pathway atc00720
Class: Metabolism > Energy metabolism
